Bradyrhizobium_sp__Leaf396_SEED_model (roschlec/phdproject): Purine metabolism
Organism: Bradyrhizobium sp. Leaf396
51 reactions and 86 genes.
The model file names no subsystems; reactions are grouped by the subsystem or pathway that their identifiers have in BiGG, VMH, KEGG or MetaCyc, so a group may be only a fragment of its pathway.

reaction | equation | compartment | EC | gene rule | PMID
rxn00242_c0: guanosine 3 5 bisdiphosphate 3 diphosphohydrolase | H2O + Guanosine 3',5'-bis(diphosphate) => PPi + GDP | cytosol_0 | 3.1.7.2 | fig|1736363.4.peg.6563 | -
rxn00097_c0: ATP:AMP phosphotransferase | ATP + AMP + H+ <=> 2 ADP | cytosol_0 | 2.7.4.3 | fig|1736363.4.peg.6853 | -
rxn00131_c0: AMP phosphoribohydrolase | H2O + AMP <=> ribose-5-phosphate + Adenine | cytosol_0 | 3.2.2.4 | fig|1736363.4.peg.3387 | -
rxn00926_c0: Adenine aminohydrolase | H2O + H+ + Adenine => NH3 + HYXN | cytosol_0 | 3.5.4.2 | fig|1736363.4.peg.942 | -
rxn01297_c0: hypoxanthine NAD plus oxidoreductase | H2O + NAD + HYXN <=> NADH + H+ + XAN | cytosol_0 | 1.17.1.4 | fig|1736363.4.peg.5818 or fig|1736363.4.peg.2064 or fig|1736363.4.peg.1346 | -
rxn01522_c0: xanthine:NAD+ oxidoreductase | H2O + NAD + XAN => NADH + H+ + Urate | cytosol_0 | 1.1.1.204, 1.17.1.4 | fig|1736363.4.peg.1346 or fig|1736363.4.peg.5818 or fig|1736363.4.peg.2064 | -
rxn01544_c0: XMP:pyrophosphate phosphoribosyltransferase | PRPP + XAN => PPi + H+ + XMP | cytosol_0 | 2.4.2.22, 2.4.2.8 | fig|1736363.4.peg.7030 | -
rxn00917_c0: Xanthosine-5'-phosphate:L-glutamine amido-ligase (AMP-forming) | H2O + ATP + L-Glutamine + XMP => PPi + AMP + L-Glutamate + 3 H+ + GMP | cytosol_0 | 6.3.5.2 | fig|1736363.4.peg.823 or fig|1736363.4.peg.6280 | -
rxn00913_c0: Guanosine 5'-monophosphate phosphohydrolase | H2O + GMP => Phosphate + Guanosine | cytosol_0 | 3.1.3.5 | fig|1736363.4.peg.4667 or fig|1736363.4.peg.1091 | -
rxn00920_c0: Guanosine 3',5'-cyclic phosphate 5'-nucleotidohydrolase | H2O + cGMP <=> H+ + GMP | cytosol_0 | 3.1.4.17, 3.1.4.35 | fig|1736363.4.peg.4747 or fig|1736363.4.peg.830 or fig|1736363.4.peg.6006 or fig|1736363.4.peg.131 | -
rxn00239_c0: ATP GMP phosphotransferase | ATP + H+ + GMP <=> ADP + GDP | cytosol_0 | 2.7.4.8 | fig|1736363.4.peg.1656 or fig|1736363.4.peg.1656 | -
rxn01961_c0: Xanthosine 5'-phosphate phosphohydrolase | H2O + XMP => Phosphate + Xanthosine | cytosol_0 | 3.1.3.5 | fig|1736363.4.peg.1091 or fig|1736363.4.peg.4667 | -
rxn00834_c0: IMP:NAD+ oxidoreductase | H2O + NAD + IMP <=> NADH + H+ + XMP | cytosol_0 | 1.1.1.205 | fig|1736363.4.peg.5850 or fig|1736363.4.peg.3703 or fig|1736363.4.peg.1064 or fig|1736363.4.peg.1078 or fig|1736363.4.peg.834 | -
rxn00927_c0: Adenosine ribohydrolase | H2O + Adenosine <=> D-Ribose + Adenine | cytosol_0 | 3.2.2.1, 3.2.2.7, 3.2.2.8 | fig|1736363.4.peg.4911 | -
rxn00139_c0: AMP diphosphate phospho D ribosyltransferase | PRPP + Adenine => PPi + AMP + H+ | cytosol_0 | 2.4.2.7, 2.4.2.8 | fig|1736363.4.peg.1265 | -
rxn02938_c0: 1-(5-Phospho-D-ribosyl)-5-amino-4-imidazolecarboxylate carboxy-lyase | H+ + 5'-Phosphoribosyl-4-carboxy-5-aminoimidazole => CO2 + AIR | cytosol_0 | 4.1.1.21 | (fig|1736363.4.peg.1941 and fig|1736363.4.peg.1942) or fig|1736363.4.peg.1942 or fig|1736363.4.peg.1941 | -
rxn02937_c0: 2 Formamido N1 5 phosphoribosylacetamidine cyclo ligase ADP forming | ATP + 5'-Phosphoribosylformylglycinamidine <=> ADP + Phosphate + H+ + AIR | cytosol_0 | 6.3.3.1 | fig|1736363.4.peg.115 or fig|1736363.4.peg.115 | -
rxn01445_c0: 2'-Deoxyguanosine 5'-monophosphate phosphohydrolase | H2O + dGMP => Phosphate + Deoxyguanosine | cytosol_0 | 3.1.3.5 | fig|1736363.4.peg.4667 or fig|1736363.4.peg.1091 | -
rxn01352_c0: dGTP triphosphohydrolase | H2O + dGTP <=> Deoxyguanosine + Triphosphate | cytosol_0 | 3.1.5.1 | fig|1736363.4.peg.4843 | -
rxn00790_c0: 5 phosphoribosylamine diphosphate phospho alpha D ribosyltransferase glutamate amidating | H2O + L-Glutamine + PRPP => PPi + L-Glutamate + H+ + 5-Phosphoribosylamine | cytosol_0 | 2.4.2.14 | fig|1736363.4.peg.56 or fig|1736363.4.peg.6758 | -
rxn02895_c0: 5-Phospho-D-ribosylamine:glycine ligase (ADP-forming) | ATP + Glycine + 5-Phosphoribosylamine => ADP + Phosphate + H+ + GAR | cytosol_0 | 6.3.4.13 | fig|1736363.4.peg.2262 | -
rxn03004_c0: 10 Formyltetrahydrofolate 5 phosphoribosylglycinamide formyltransferase | 10-Formyltetrahydrofolate + GAR <=> H+ + Tetrahydrofolate + N-Formyl-GAR | cytosol_0 | 2.1.2.2 | fig|1736363.4.peg.116 or fig|1736363.4.peg.116 | -
rxn03137_c0: 10 Formyltetrahydrofolate 5 phosphoribosyl 5 amino 4 imidazolecarboxamide formyltransferase | 10-Formyltetrahydrofolate + AICAR <=> Tetrahydrofolate + FAICAR | cytosol_0 | 2.1.2.3 | fig|1736363.4.peg.6310 and fig|1736363.4.peg.6310 | -
rxn00832_c0: IMP 1,2-hydrolase (decyclizing) | H2O + IMP <=> FAICAR | cytosol_0 | 2.1.2.3, 3.5.4.10 | fig|1736363.4.peg.6310 and fig|1736363.4.peg.6310 | -
rxn03084_c0: 5 Phosphoribosylformylglycinamide L glutamine amido ligase ADP forming | H2O + ATP + L-Glutamine + N-Formyl-GAR => ADP + Phosphate + L-Glutamate + H+ + 5'-Phosphoribosylformylglycinamidine | cytosol_0 | 6.3.5.3 | fig|1736363.4.peg.7134 and fig|1736363.4.peg.7138 and fig|1736363.4.peg.7137 | -
rxn00237_c0: ATP GDP phosphotransferase | ATP + GDP <=> ADP + GTP | cytosol_0 | 2.7.4.6 | fig|1736363.4.peg.105 | -
rxn00132_c0: Adenosine 5'-monophosphate phosphohydrolase | H2O + AMP => Phosphate + Adenosine | cytosol_0 | 3.1.3.5 | fig|1736363.4.peg.4667 or fig|1736363.4.peg.1091 | -
rxn00134_c0: ATP:adenosine 5'-phosphotransferase | ATP + Adenosine <=> ADP + AMP + H+ | cytosol_0 | 2.7.1.20, 2.7.1.74 | fig|1736363.4.peg.6367 | -
rxn01509_c0: ATP:(d)GMP phosphotransferase | ATP + H+ + dGMP <=> ADP + dGDP | cytosol_0 | 2.7.4.12, 2.7.4.8 | fig|1736363.4.peg.1656 or fig|1736363.4.peg.1656 | -
rxn01353_c0: ATP dGDP phosphotransferase | ATP + dGDP <=> ADP + dGTP | cytosol_0 | 2.7.4.6 | fig|1736363.4.peg.105 | -
rxn00915_c0: GMP diphosphate 5 phospho alpha D ribosyltransferase | PRPP + Guanine => PPi + H+ + GMP | cytosol_0 | 2.4.2.22, 2.4.2.7, 2.4.2.8 | fig|1736363.4.peg.7030 | -
rxn03147_c0: 1 5 Phosphoribosyl 5 amino 4 carboxyimidazole L aspartate ligase ADP forming | ATP + L-Aspartate + 5'-Phosphoribosyl-4-carboxy-5-aminoimidazole => ADP + Phosphate + H+ + SAICAR | cytosol_0 | 6.3.2.6 | (fig|1736363.4.peg.7139 or fig|1736363.4.peg.594) or fig|1736363.4.peg.115 | -
rxn03136_c0: 1 5 Phosphoribosyl 5 amino 4 N succinocarboxamide imidazole AMP lyase | SAICAR <=> H+ + Fumarate + AICAR | cytosol_0 | 4.3.2.2 | fig|1736363.4.peg.7109 or fig|1736363.4.peg.7109 | -
rxn00800_c0: N6 1 2 dicarboxyethylAMP AMP lyase fumarate forming | Adenylosuccinate <=> AMP + Fumarate | cytosol_0 | 4.3.2.2 | fig|1736363.4.peg.7109 or fig|1736363.4.peg.7109 | -
rxn00515_c0: ATP IDP phosphotransferase | ATP + IDP <=> ADP + ITP | cytosol_0 | 2.7.4.6 | fig|1736363.4.peg.105 | -
rxn05231_c0: 2 Deoxyadenosine 5 diphosphate oxidized thioredoxin 2 oxidoreductase | ADP + trdrd => H2O + dADP + trdox | cytosol_0 | 1.17.4.1 | fig|1736363.4.peg.2505 or fig|1736363.4.peg.2504 | -
rxn01127_c0: ATP dAMP phosphotransferase | ATP + H+ + dAMP <=> ADP + dADP | cytosol_0 | 2.7.4.11, 2.7.4.3 | fig|1736363.4.peg.6853 | -
rxn00839_c0: ATP dADP phosphotransferase | ATP + dADP <=> ADP + dATP | cytosol_0 | 2.7.4.6 | fig|1736363.4.peg.105 | -
rxn00379_c0: ATP:sulfate adenylyltransferase | ATP + Sulfate <=> PPi + APS | cytosol_0 | 2.7.7.4 | (fig|1736363.4.peg.6305 or fig|1736363.4.peg.2231) or (fig|1736363.4.peg.6306 or fig|1736363.4.peg.2230) | -
rxn00361_c0: ATP:adenylylsulfate 3'-phosphotransferase | ATP + APS <=> ADP + 3-phosphoadenylylsulfate + H+ | cytosol_0 | 2.7.1.25 | fig|1736363.4.peg.6306 or fig|1736363.4.peg.2230 | -
rxn00303_c0: ATP GTP 3 diphosphotransferase | ATP + GTP <=> AMP + 2 H+ + Guanosine 5'-triphosphate,3'-diphosphate | cytosol_0 | 2.7.6.5 | fig|1736363.4.peg.6563 | -
rxn00065_c0: ATP diphosphate lyase cyclizing 3 5 cyclic AMP forming | ATP => PPi + H+ + cAMP | cytosol_0 | 4.6.1.1 | (fig|1736363.4.peg.3374 or fig|1736363.4.peg.3520 or fig|1736363.4.peg.7052 or fig|1736363.4.peg.4452 or fig|1736363.4.peg.1555 or fig|1736363.4.peg.2106 or fig|1736363.4.peg.2112 or fig|1736363.4.peg.4169 or fig|1736363.4.peg.4236 or fig|1736363.4.peg.4119 or fig|1736363.4.peg.2088 or fig|1736363.4.peg.5665 or fig|1736363.4.peg.6581 or fig|1736363.4.peg.4888 or fig|1736363.4.peg.1107 or fig|1736363.4.peg.2853 or fig|1736363.4.peg.6283 or fig|1736363.4.peg.5881 or fig|1736363.4.peg.2185 or fig|1736363.4.peg.2108 or fig|1736363.4.peg.3700 or fig|1736363.4.peg.7061 or fig|1736363.4.peg.1553 or fig|1736363.4.peg.4384 or fig|1736363.4.peg.6786 or fig|1736363.4.peg.5666 or fig|1736363.4.peg.6010 or fig|1736363.4.peg.3355 or fig|1736363.4.peg.904) or (fig|1736363.4.peg.6283 or fig|1736363.4.peg.2853 or fig|1736363.4.peg.1107 or fig|1736363.4.peg.4888 or fig|1736363.4.peg.6581 or fig|1736363.4.peg.5665 or fig|1736363.4.peg.2088 or fig|1736363.4.peg.4119 or fig|1736363.4.peg.4236 or fig|1736363.4.peg.4169 or fig|1736363.4.peg.2112 or fig|1736363.4.peg.2106 or fig|1736363.4.peg.4452 or fig|1736363.4.peg.1555 or fig|1736363.4.peg.3520 or fig|1736363.4.peg.7052 or fig|1736363.4.peg.3374 or fig|1736363.4.peg.904 or fig|1736363.4.peg.6010 or fig|1736363.4.peg.3355 or fig|1736363.4.peg.5666 or fig|1736363.4.peg.6786 or fig|1736363.4.peg.4384 or fig|1736363.4.peg.1553 or fig|1736363.4.peg.7061 or fig|1736363.4.peg.3700 or fig|1736363.4.peg.2108 or fig|1736363.4.peg.2185 or fig|1736363.4.peg.5881) | -
rxn00140_c0: Adenosine 3',5'-phosphate 5'-nucleotidohydrolase | H2O + cAMP <=> AMP + H+ | cytosol_0 | 3.1.4.17, 3.1.4.53 | fig|1736363.4.peg.830 or fig|1736363.4.peg.4747 or fig|1736363.4.peg.6006 or fig|1736363.4.peg.131 | -
rxn00101_c0: Urea amidohydrolase | H2O + 2 H+ + Urea => CO2 + 2 NH3 | cytosol_0 | 3.5.1.5 | (fig|1736363.4.peg.4774 and unknown gene and fig|1736363.4.peg.4772) or (fig|1736363.4.peg.4777 and fig|1736363.4.peg.4771 and fig|1736363.4.peg.4778 and fig|1736363.4.peg.4776) | -
rxn01507_c0: 2'-Deoxyadenosine 5'-monophosphate phosphohydrolase | H2O + dAMP => Phosphate + Deoxyadenosine | cytosol_0 | 3.1.3.5 | fig|1736363.4.peg.4667 or fig|1736363.4.peg.1091 | -
rxn05233_c0: 2 Deoxyguanosine 5 diphosphate oxidized thioredoxin 2 oxidoreductase | GDP + trdrd => H2O + dGDP + trdox | cytosol_0 | 1.17.4.1 | fig|1736363.4.peg.2505 or fig|1736363.4.peg.2504 | -
rxn00130_c0: AMP aminohydrolase | H2O + AMP + H+ <=> NH3 + IMP | cytosol_0 | 3.5.4.17, 3.5.4.6 | fig|1736363.4.peg.6489 | -
rxn00838_c0: IMP:L-aspartate ligase (GDP-forming) | GTP + L-Aspartate + IMP => Phosphate + GDP + 2 H+ + Adenylosuccinate | cytosol_0 | 6.3.4.4 | fig|1736363.4.peg.1891 | -
rxn00831_c0: Inosine 5'-monophosphate phosphohydrolase | H2O + IMP => Phosphate + Inosine | cytosol_0 | 3.1.3.5, 3.1.3.99 | fig|1736363.4.peg.1091 or fig|1736363.4.peg.4667 | -
rxn04453_c0: 5-Hydroxyisourate amidohydrolase | H2O + 5-Hydroxyisourate => H+ + 5-Hydroxy-2-oxo-4-ureido-2,5-dihydro-1H-imidazole-5-carboxylate | cytosol_0 | 3.5.2.17 | fig|1736363.4.peg.1195 or fig|1736363.4.peg.6530 | -
rxn04457_c0: rxn04457 | 5-Hydroxy-2-oxo-4-ureido-2,5-dihydro-1H-imidazole-5-carboxylate => CO2 + (R)-Allantoin | cytosol_0 | - | unknown gene | -

Genes: fig|1736363.4.peg.7109, fig|1736363.4.peg.5818, fig|1736363.4.peg.2064, fig|1736363.4.peg.1346, fig|1736363.4.peg.830, fig|1736363.4.peg.4747, fig|1736363.4.peg.6006, fig|1736363.4.peg.131, fig|1736363.4.peg.6306, fig|1736363.4.peg.2230, fig|1736363.4.peg.6563, fig|1736363.4.peg.6853, fig|1736363.4.peg.942, fig|1736363.4.peg.4667, fig|1736363.4.peg.1091, fig|1736363.4.peg.3387, fig|1736363.4.peg.1941, fig|1736363.4.peg.1942, fig|1736363.4.peg.823, fig|1736363.4.peg.6280, fig|1736363.4.peg.4911, fig|1736363.4.peg.1265, fig|1736363.4.peg.56, fig|1736363.4.peg.6758, fig|1736363.4.peg.105, fig|1736363.4.peg.1891, fig|1736363.4.peg.4843, fig|1736363.4.peg.1656, fig|1736363.4.peg.7030, fig|1736363.4.peg.7139, fig|1736363.4.peg.594, fig|1736363.4.peg.115, fig|1736363.4.peg.6310, fig|1736363.4.peg.2262, fig|1736363.4.peg.2505, fig|1736363.4.peg.2504, fig|1736363.4.peg.6305, fig|1736363.4.peg.2231, fig|1736363.4.peg.3374, fig|1736363.4.peg.3520, fig|1736363.4.peg.7052, fig|1736363.4.peg.4452, fig|1736363.4.peg.1555, fig|1736363.4.peg.2106, fig|1736363.4.peg.2112, fig|1736363.4.peg.4169, fig|1736363.4.peg.4236, fig|1736363.4.peg.4119, fig|1736363.4.peg.2088, fig|1736363.4.peg.5665, fig|1736363.4.peg.6581, fig|1736363.4.peg.4888, fig|1736363.4.peg.1107, fig|1736363.4.peg.2853, fig|1736363.4.peg.6283, fig|1736363.4.peg.5881, fig|1736363.4.peg.2185, fig|1736363.4.peg.2108, fig|1736363.4.peg.3700, fig|1736363.4.peg.7061, fig|1736363.4.peg.1553, fig|1736363.4.peg.4384, fig|1736363.4.peg.6786, fig|1736363.4.peg.5666, fig|1736363.4.peg.6010, fig|1736363.4.peg.3355, fig|1736363.4.peg.904, fig|1736363.4.peg.4774, fig|1736363.4.peg.4772, fig|1736363.4.peg.4777, fig|1736363.4.peg.4771, fig|1736363.4.peg.4778, fig|1736363.4.peg.4776, fig|1736363.4.peg.5850, fig|1736363.4.peg.3703, fig|1736363.4.peg.1064, fig|1736363.4.peg.1078, fig|1736363.4.peg.834, fig|1736363.4.peg.7134, fig|1736363.4.peg.7138, fig|1736363.4.peg.7137, fig|1736363.4.peg.6367, fig|1736363.4.peg.6489, fig|1736363.4.peg.1195, fig|1736363.4.peg.6530, fig|1736363.4.peg.116